One subsystem of RECON1 (escher/escher.github.io), a genome-scale metabolic model of Homo sapiens: 94 reactions and 35 genes.
The model file names no subsystems; reactions are grouped by the subsystem or pathway that their identifiers have in BiGG, VMH, KEGG or MetaCyc, so a group may be only a fragment of its pathway.

- AMP + GTP ⇌ ADP + GDP in the mitochondrion. adentylate kinase (GTP) (EC 2.7.4.10, 2.7.4.4), encoded by AK3.
- dATP + dAMP ⇌ 2 dADP in the cytosol. adenylate kinase (d form), encoded by AK5 or AK5.
- dCMP + dATP ⇌ dADP + dCDP in the cytosol. cytidylate kinase (dCMP,dATP), encoded by CMPK1.
- dATP + CMP ⇌ CDP + dADP in the cytosol. cytidylate kinase (CMP,dATP), encoded by CMPK1.
- dGTP + CMP ⇌ CDP + dGDP in the cytosol. cytidylate kinase (CMP,dGTP), encoded by CMPK1.
- GTP + CMP ⇌ CDP + GDP in the cytosol. cytidylate kinase (CMP)(GTP), encoded by AK5 or AK5.
- UTP + CMP ⇌ CDP + udp(c) in the cytosol. cytidylate kinase (CMP,UTP), encoded by CMPK1.
- CMP + dCTP ⇌ CDP + dCDP in the cytosol. cytidylate kinase (CMP,dCTP), encoded by CMPK1.
- UMP + CTP ⇌ CDP + udp(c) in the cytosol. UMP kinase (CTP), encoded by CMPK1.
- dCMP + UTP ⇌ udp(c) + dCDP in the cytosol. cytidylate kinase (dCMP,UTP), encoded by CMPK1.
- dCMP + dGTP ⇌ dGDP + dCDP in the cytosol. cytidylate kinase (dCMP,dGTP), encoded by CMPK1.
- dCMP + dCTP ⇌ 2 dCDP in the cytosol. cytidylate kinase (dCMP,dCTP), encoded by CMPK1.
- dCMP + GTP ⇌ GDP + dCDP in the cytosol. cytidylate kinase (dCMP)(GTP), encoded by AK5 or AK5.
- H2O + dCDP → dCMP + Phosphate + h(c) in the cytosol. nucleoside-diphosphatase (dCDP) (EC 3.6.1.12, 3.6.1.6), no gene assigned.
- AMP + H2O + h(c) → Ammonium + IMP in the cytosol. Adenosine monophosphate deaminase (EC 3.5.4.17, 3.5.4.6), encoded by AMPD1 or AMPD3 or AMPD2 or AMPD2 or AMPD2.
- Sulfate + h(c) + ATP → Diphosphate + Adenosine 5'-phosphosulfate in the cytosol. sulfate adenylyltransferase (EC 2.7.7.4), encoded by PAPSS2 or PAPSS1.
- UMP + dCTP ⇌ udp(c) + dCDP in the cytosol. UMP kinase (dCTP), encoded by CMPK1.
- UMP + UTP ⇌ 2 udp(c) in the cytosol. UMP kinase (UTP), encoded by CMPK1.
- GTP + UMP ⇌ GDP + udp(c) in the cytosol. UMP kinase (GTP), encoded by CMPK1.
- UMP + dATP ⇌ udp(c) + dADP in the cytosol. UMP kinase (dATP), encoded by CMPK1.
- UMP + dGTP ⇌ dGDP + udp(c) in the cytosol. UMP kinase (dGTP), encoded by CMPK1.
- H2O + ADPglucose → D-Glucose 1-phosphate + AMP + 2 h(c) in the cytosol. ADPglucose diphosphatase (EC 3.6.1.13, 3.6.1.21, 3.6.1.9), encoded by NUDT5.
- ADPmannose + H2O → D-Mannose 1-phosphate + 2 h(c) + AMP in the cytosol. ADPmannose diphosphatase (EC 3.6.1.21), encoded by NUDT5.
- ADPribose + H2O → 2 H+ + alpha-D-Ribose 5-phosphate + AMP in the mitochondrion. ADPribose diphosphatase (mitochondrial) (EC 3.6.1.13), encoded by NUDT9 or NUDT9 or NUDT9.
- P1,P4-Bis(5'-adenosyl) tetraphosphate + H2O → AMP + ATP + 2 h(c) in the cytosol. Ap4A hydrolase, asymmetrically (EC 3.6.1.17, 3.6.1.61), encoded by NUDT2 or NUDT2 or NUDT2.
- ATP + 2 H2O → AMP + 2 Phosphate + 2 H+ in the extracellular space. ATP diphosphohydrolase (EC 3.6.1.5), encoded by ENTPD1 or ENTPD6 or ENTPD3 or ENTPD2 or ENTPD5 or ENTPD2.
- ADP + H2O → AMP + Phosphate + H+ in the extracellular space. ATP diphosphohydrolase (EC 3.1.3, 3.1.3.2, 3.6.1.15), encoded by ENTPD1 or ENTPD6 or ENTPD3 or ENTPD2 or ENTPD5 or ENTPD2.
- H2O + 3'-Phosphoadenylyl sulfate → Phosphate + Adenosine 5'-phosphosulfate in the cytosol. 3',5'-bisphosphate nucleotidase (paps) (EC 3.1.3.7), encoded by BPNT1.
- ATP + Cytidine → ADP + H+ + CMP in the mitochondrion. cytidine kinase (ATP), mitochondrial (EC 2.7.1.213, 2.7.1.48), no gene assigned.
- H+ + Cytidine + H2O → Ammonium + Uridine in the nucleus. cytidine deaminase, nuclear (EC 3.5.4.5), encoded by AICDA.
- CMP + dGTP ⇌ dGDP + CDP in the nucleus. cytidylate kinase (CMP,dGTP),nuclear, encoded by CMPK1.
- dCMP + CTP ⇌ dCDP + CDP in the nucleus. cytidylate kinase (dCMP,CTP),nuclear, encoded by CMPK1.
- GTP + CMP ⇌ CDP + GDP in the nucleus. cytidylate kinase (CMP),nuclear, encoded by CMPK1.
- CMP + CTP ⇌ 2 CDP in the nucleus. cytidylate kinase (CMP,CTP),nuclear, encoded by CMPK1.
- CMP + UTP ⇌ UDP + CDP in the nucleus. cytidylate kinase (CMP,UTP),nuclear, encoded by CMPK1.
- CMP + dATP ⇌ dADP + CDP in the nucleus. cytidylate kinase (CMP,dATP),nuclear, encoded by CMPK1.
- dCTP + CMP ⇌ CDP + dCDP in the nucleus. cytidylate kinase (CMP,dCTP),nuclear, encoded by CMPK1.
- UMP + CTP ⇌ UDP + CDP in the nucleus. UMP kinase (CTP),nuclear, encoded by CMPK1.
- dCMP + dGTP ⇌ dCDP + dGDP in the nucleus. cytidylate kinase (dCMP,dGTP),nuclear, encoded by CMPK1.
- dCTP + dCMP ⇌ 2 dCDP in the nucleus. cytidylate kinase (dCMP,dCTP),nuclear, encoded by CMPK1.
- dATP + dCMP ⇌ dCDP + dADP in the nucleus. cytidylate kinase (dCMP,dATP),nuclear, encoded by CMPK1.
- dATP + UMP ⇌ dADP + UDP in the nucleus. UMP kinase (dATP),nuclear, encoded by CMPK1.
- dCMP + UTP ⇌ dCDP + UDP in the nucleus. cytidylate kinase (dCMP,CTP),nuclear, encoded by CMPK1.
- ATP + dCMP ⇌ dCDP + ADP in the nucleus. cytidylate kinase (dCMP),nuclear (EC 2.7.4.13, 2.7.4.14, 2.7.4.25), encoded by CMPK1.
- dCMP + GTP ⇌ GDP + dCDP in the nucleus. cytidylate kinase (dCMP,GTP),nuclear, encoded by CMPK1.
- dCTP + UMP ⇌ dCDP + UDP in the nucleus. UMP kinase (dCTP),nuclear, encoded by CMPK1.
- UMP + dGTP ⇌ dGDP + UDP in the nucleus. UMP kinase (dGTP),nuclear, encoded by CMPK1.
- ATP + CMP ⇌ ADP + CDP in the mitochondrion. cytidylate kinase (CMP),mitochondrial (EC 2.7.4.14, 2.7.4.25), no gene assigned.
- ATP + CDP ⇌ ADP + CTP in the mitochondrion. nucleoside-diphosphate kinase (ATP:CDP), mitochondrial (EC 2.7.4.6), encoded by NME4.
- H2O + Deoxyadenosine + H+ → Deoxyinosine + Ammonium in the extracellular space. Deoxyadenosine deaminase, extracellular (EC 3.5.4.4), encoded by ADA.
- ATP + Deoxycytidine ⇌ ADP + H+ + dCMP in the mitochondrion. Deoxycytidine kinase, mitochondrial (ATP) (EC 2.7.1.145, 2.7.1.213, 2.7.1.74), no gene assigned.
- ATP + Deoxycytidine ⇌ H+ + ADP + dCMP in the nucleus. Deoxycytidine kinase, nuclear (ATP) (EC 2.7.1.145, 2.7.1.213, 2.7.1.74), encoded by DCK.
- Deoxycytidine + UTP ⇌ H+ + UDP + dCMP in the nucleus. Deoxycytidine kinase, nuclear (UTP) (EC 2.7.1.74), encoded by DCK.
- H+ + Deoxycytidine + H2O → Ammonium + Deoxyuridine in the nucleus. deoxycytidine deaminase, nuclear (EC 3.5.4.5), encoded by AICDA.
- ATP + Deoxyguanosine → ADP + dGMP + H+ in the mitochondrion. deoxyguanosine kinase (EC 2.7.1.113, 2.7.1.145, 2.7.1.74), encoded by DGUOK or DGUOK or DGUOK or DGUOK or DGUOK.
- dGMP + dATP ⇌ dGDP + dADP in the mitochondrion. deoxyguanylate kinase (dGMP:dATP) (mitochondrial), no gene assigned.
- ATP + dADP ⇌ ADP + dATP in the mitochondrion. nucleoside-diphosphate kinase (ATP:dADP), mitochondrial (EC 2.7.4.6), encoded by NME4.
- ATP + dGDP ⇌ ADP + dGTP in the mitochondrion. nucleoside-diphosphate kinase (ATP:dGDP), mitochondrial (EC 2.7.4.6), encoded by NME4.
- Guanosine + ATP → ADP + H+ + GMP in the mitochondrion. guanosine kinase (mitochondrial) (EC 2.7.1.73), no gene assigned.
- ATP + GMP ⇌ ADP + GDP in the mitochondrion. guanylate kinase (GMP:ATP), mitochondrial (EC 2.7.4.8), no gene assigned.
- ATP + Inosine → ADP + IMP + H+ in the mitochondrion. insosine kinase, mitochondrial (EC 2.7.1.73), no gene assigned.
- IDP + H2O → IMP + Phosphate + H+ in the extracellular space. nucleoside-diphosphatase (IDP), extracellular (EC 3.6.1.5, 3.6.1.6, 3.6.1.64), encoded by CANT1.
- GDP + H2O → H+ + GMP + Phosphate in the extracellular space. nucleoside-diphosphatase (GDP), extracellular (EC 3.6.1.42, 3.6.1.5, 3.6.1.6), encoded by CANT1.
- H2O + GMP → Guanosine + Phosphate in the extracellular space. 5'-nucleotidase (GMP), extracellular (EC 3.1.3.5), encoded by NT5E.
- H2O + UDP → UMP + Phosphate + H+ in the endoplasmic reticulum. nucleoside-diphosphatase (UDP), endoplasmic reticulum (EC 3.1.3.2, 3.6.1.5, 3.6.1.6), no gene assigned.
- H2O + UDP → H+ + Phosphate + UMP in the extracellular space. nucleoside-diphosphatase (UDP), extracellular (EC 3.1.3.2, 3.6.1.5, 3.6.1.6), encoded by CANT1.
- H2O + UMP → Uridine + Phosphate in the extracellular space. 5'-nucleotidase (UMP), extracellular (EC 3.1.3.5), encoded by NT5E.
- H2O + UDP → H+ + UMP + Phosphate in the Golgi apparatus. nucleoside-diphosphatase (UDP), Golgi apparatus (EC 3.1.3.2, 3.6.1.5, 3.6.1.6), encoded by ENTPD4.
- H2O + dUDP → Phosphate + h(c) + dUMP in the cytosol. nucleoside-diphosphatase (dUDP) (EC 3.6.1.23), encoded by DTYMK.
- UTP + H2O → UDP + H+ + Phosphate in the extracellular space. nucleoside-diphosphatase (UTP), extracellular (EC 3.1.3.2, 3.6.1.15, 3.6.1.39), encoded by CANT1.
- ATP + dIDP ⇌ dITP + ADP in the cytosol. nucleoside-diphosphate kinase (ATP:dIDP) (EC 2.7.4.6), encoded by (NME1 and NME2) or (NME1 and NME2) or NME3 or NME6 or NME7 or NME7.
- ATP + dIDP ⇌ ADP + dITP in the mitochondrion. nucleoside-diphosphate kinase (ATP:dIDP), mitochondrial (EC 2.7.4.6), encoded by NME4.
- ATP + dIDP ⇌ dITP + ADP in the nucleus. nucleoside-diphosphate kinase (ATP:dIDP), nuclear (EC 2.7.4.6), encoded by (NME1 and NME2) or (NME1 and NME2).
- ATP + GDP ⇌ ADP + GTP in the mitochondrion. nucleoside-diphosphate kinase (ATP:GDP), mitochondrial (EC 2.7.4.6), encoded by NME4.
- ATP + UDP ⇌ ADP + UTP in the mitochondrion. nucleoside-diphosphate kinase (ATP:UDP), mitochondrial (EC 2.7.4.6), encoded by NME4.
- ATP + dTDP ⇌ ADP + dTTP in the mitochondrion. nucleoside-diphosphate kinase (ATP:dTDP), mitochondrial (EC 2.7.4.6), encoded by NME4.
- ATP + dCDP ⇌ ADP + dCTP in the mitochondrion. nucleoside-diphosphate kinase (ATP:dCDP), mitochondrial (EC 2.7.4.6), encoded by NME4.
- ATP + IDP ⇌ ADP + ITP in the mitochondrion. nucleoside-diphosphate kinase (ATP:IDP), mitochondrial (EC 2.7.4.6), encoded by NME4.
- dUMP + H2O → Deoxyuridine + Phosphate in the mitochondrion. 5'-nucleotidase (dUMP),mitochondrial (EC 3.1.3.5, 3.1.3.89), encoded by NT5M.
- H2O + UMP → Uridine + Phosphate in the mitochondrion. 5'-nucleotidase (UMP), mitochondrial (EC 3.1.3.5), encoded by NT5M.
- CMP + H2O → Phosphate + Cytidine in the extracellular space. 5'-nucleotidase (CMP), extracellular (EC 3.1.3.5, 3.1.3.91), encoded by NT5E.
- H2O + dTMP → Thymidine + Phosphate in the mitochondrion. 5'-nucleotidase (dTMP), mitochondrial (EC 3.1.3.35, 3.1.3.5, 3.1.3.89), encoded by NT5M.
- AMP + H2O → Adenosine + Phosphate in the extracellular space. 5'-nucleotidase (AMP), extracellular (EC 3.1.3.5), encoded by NT5E.
- Adenosine + H+ + H2O → Inosine + Ammonium in the extracellular space. Adenosine deaminase, extracellular (EC 3.5.4.4), encoded by ADA.
- GTP + H2O → GDP + H+ + Phosphate in the extracellular space. nucleoside-triphosphatase (GTP) (EC 3.6.1.15, 3.6.1.5, 3.6.5.1), encoded by CANT1.
- H2O + cAMP → H+ + AMP in the Golgi apparatus. 3',5'-cyclic-nucleotide phosphodiesterase,Golgi (EC 3.1.4.17, 3.1.4.53), encoded by PDE10A.
- 3',5'-Cyclic GMP + H2O → H+ + GMP in the Golgi apparatus. 3',5'-cyclic-nucleotide phosphodiesterase, Golgi (EC 3.1.4.17, 3.1.4.35), encoded by PDE10A.
- Oxidized thioredoxin + NADPH + H+ → Reduced thioredoxin + NADP+ in the mitochondrion. thioredoxin reductase (NADPH) (EC 1.6.4.5, 1.8.1.9), encoded by TXNRD2 or TXNRD2 or TXNRD2 or TXNRD3.
- UMP + UTP ⇌ 2 UDP in the nucleus. UMP kinase (UTP),nuclear, encoded by CMPK1.
- UMP + GTP ⇌ GDP + UDP in the nucleus. UMP kinase (GTP),nuclear, encoded by CMPK1.
- ATP + UMP ⇌ ADP + UDP in the mitochondrion. UMP kinase (mitochondrial, ATP) (EC 2.7.4.14, 2.7.4.22, 2.7.4.4), no gene assigned.
- ATP + UMP ⇌ ADP + UDP in the nucleus. UMP kinase, nuclear (EC 2.7.4.14, 2.7.4.22, 2.7.4.4), encoded by CMPK1.
- ATP + dUMP ⇌ ADP + dUDP in the mitochondrion. uridylate kinase (dUMP), mitochondrial (EC 2.7.4.13, 2.7.4.4, 2.7.4.9), no gene assigned.
- ATP + dUDP ⇌ ADP + dUTP in the mitochondrion. nucleoside-diphosphate kinase (ATP:dUDP), mitochondrial (EC 2.7.4.6), encoded by NME4.

Genes: ADA, AK3, AK5, NUDT5, NUDT9, AMPD1, AMPD3, AMPD2, NUDT2, ENTPD1, ENTPD6, ENTPD3, ENTPD2, ENTPD5, BPNT1, AICDA, CMPK1, DCK, DGUOK, CANT1, ENTPD4, DTYMK, NME1, NME2, NME3, NME6, NME7, NME4, NT5M, NT5E, PDE10A, PAPSS2, PAPSS1, TXNRD2, TXNRD3

Subsystem: Nucleotides